1122992.3 (emmamglass/bacterialvaginosis_interactions): genome-scale metabolic model of Hoylesella timonensis 4401737 = DSM 22865 = JCM 15640
File 1122992.3.sbml in the GitHub repository emmamglass/bacterialvaginosis_interactions.

The model has 1012 reactions, 1049 metabolites and 582 genes. Metabolites by compartment: cytosol 931, extracellular 118.
The model file names no subsystems; reactions are grouped by the subsystem or pathway that their identifiers have in BiGG, VMH, KEGG or MetaCyc, so a group may be only a fragment of its pathway.

Subsystems (reactions, genes):
- Reactions with no subsystem: 122, 82
- Exchange and demand reactions: 119, 0
- Purine metabolism: 73, 69
- Transport: 60, 0
- Pyrimidine metabolism: 59, 51
- Fatty acid biosynthesis: 42, 9
- Glycolysis / Gluconeogenesis: 21, 29
- Ubiquinone and other terpenoid-quinone biosynthesis: 20, 15
- Cysteine and methionine metabolism: 20, 18
- Glycine, serine and threonine metabolism: 18, 21
- Glycerophospholipid metabolism: 18, 11
- Lipopolysaccharide biosynthesis: 18, 15
- Galactose metabolism: 17, 14
- Nicotinate and nicotinamide metabolism: 15, 19
- Pentose phosphate pathway: 15, 16
- Porphyrin and chlorophyll metabolism: 15, 22
- One carbon pool by folate: 15, 10
- Folate biosynthesis: 14, 14
- Phenylalanine, tyrosine and tryptophan biosynthesis: 14, 13
- Amino sugar and nucleotide sugar metabolism: 13, 26
- Arginine and proline metabolism: 11, 10
- Terpenoid backbone biosynthesis: 11, 9
- Riboflavin metabolism: 11, 10
- Fructose and mannose metabolism: 10, 15
- Alanine, aspartate and glutamate metabolism: 10, 16
- Drug metabolism - other enzymes: 9, 9
- Phenylalanine metabolism: 9, 9
- Lysine biosynthesis: 9, 11
- Pyruvate metabolism: 8, 10
- Thiamine metabolism: 8, 10
- Peptidoglycan biosynthesis: 8, 10
- Starch and sucrose metabolism: 8, 11
- Pantothenate and CoA biosynthesis: 7, 5
- Valine, leucine and isoleucine degradation: 7, 3
- Selenocompound metabolism: 7, 17
- Taurine and hypotaurine metabolism: 6, 2
- Methane metabolism: 6, 6
- Chlorocyclohexane and chlorobenzene degradation: 6, 2
- Citrate cycle (TCA cycle): 5, 10
- Histidine metabolism: 5, 5
- Nitrogen metabolism: 5, 9
- Sphingolipid metabolism: 5, 14
- Fatty Acid Degradation: 5, 2
- Streptomycin biosynthesis: 5, 11
- Vitamin B6 metabolism: 5, 4
- Glyoxylate and dicarboxylate metabolism: 4, 10
- Inositol phosphate metabolism: 4, 4
- Propanoate metabolism: 4, 4
- Toluene degradation: 4, 2
- Glutathione metabolism: 3, 6
- Glycerolipid metabolism: 3, 7
- D-Glutamine and D-glutamate metabolism: 3, 3
- fatty acid beta-oxidation II (peroxisome): 3, 2
- Lipoic acid metabolism: 3, 2
- Biotin metabolism: 3, 2
- Cyanoamino acid metabolism: 3, 2
- Monoterpenoid biosynthesis: 3, 1
- Nitrotoluene degradation: 3, 1
- Limonene and pinene degradation: 2, 3
- Caprolactam degradation: 2, 6
- D-Alanine metabolism: 2, 3
- Arachidonic acid metabolism: 2, 3
- Styrene degradation: 2, 2
- Aminobenzoate degradation: 2, 2
- dTDP-3-acetamido-alpha-D-fucose biosynthesis: 2, 2
- Butirosin and neomycin biosynthesis: 2, 2
- Carbon fixation in photosynthetic organisms: 2, 2
- Xylene degradation: 2, 1
- Benzoate degradation: 2, 1
- Phenylpropanoid biosynthesis: 2, 3
- Fluorobenzoate degradation: 2, 1
- Biosynthesis of unsaturated fatty acids: 2, 1
- capsaicin biosynthesis: 2, 0
- archaetidylserine and archaetidylethanolamine biosynthesis: 2, 0
- Flavonoid biosynthesis: 2, 0
- Chloroalkane and chloroalkene degradation: 1, 2
- lactose degradation II: 1, 6
- beta-Alanine metabolism: 1, 1
- molybdenum cofactor biosynthesis: 1, 2
- Phosphonate and phosphinate metabolism: 1, 1
- Tryptophan metabolism: 1, 1
- Ascorbate and aldarate metabolism: 1, 2
- superpathway of seleno-compound metabolism: 1, 1
- Fatty acid elongation: 1, 1
- pyruvate fermentation to acetate and lactate I: 1, 1
- superpathway of cytosolic glycolysis (plants), pyruvate dehydrogenase and TCA cycle: 1, 1
- Polycyclic aromatic hydrocarbon degradation: 1, 1
- Kdo transfer to lipid IVA III (Chlamydia): 1, 1
- Glycosphingolipid biosynthesis - ganglio series: 1, 9
- enterobacterial common antigen biosynthesis: 1, 3
- beta-alanine biosynthesis II: 1, 2
- C5-Branched dibasic acid metabolism: 1, 2
- Polyketide sugar unit biosynthesis: 1, 1
- cyanate degradation: 1, 1
- Rapoport-Luebering glycolytic shunt: 1, 1
- Tyrosine metabolism: 1, 1
- N-Glycan biosynthesis: 1, 2
- Biosynthesis of ansamycins: 1, 1
- Sulfur metabolism: 1, 1
- Ether lipid metabolism: 1, 1
- Pentose and glucuronate interconversions: 1, 1
- superpathway of (Kdo)2-lipid A biosynthesis: 1, 1
- poly(ribitol phosphate) wall teichoic acid biosynthesis I (B. subtilis): 1, 0
- 4-aminophenol degradation: 1, 0
- L-methionine biosynthesis IV (archaea): 1, 0
- palmitate biosynthesis I (animals and fungi): 1, 0
- iron reduction and absorption: 1, 0
- luteolin biosynthesis: 1, 0
- nitrite-dependent anaerobic methane oxidation: 1, 0
- nitrogen fixation II (flavodoxin): 1, 0
- xanthohumol biosynthesis: 1, 0
- indole-3-acetate degradation: 1, 0
- lotaustralin biosynthesis: 1, 0
- 1,3-propanediol biosynthesis (engineered): 1, 0
- assimilatory sulfate reduction II: 1, 0
- cellulose degradation I (cellulosome): 1, 0

Biomass reaction Biomass Reaction: 0.4 Protein biosynthesis + 0.15 RNA transcription + 0.05 DNA replication + 0.05 Lipid + 0.2 Cell Wall polymer + 0.2 Cofactor Pool + 20 H2O + 20 ATP => Biomass + 20 ADP + 20 Phosphate